One carbon pool by folate - Candidatus Hodgkinia cicadicola TETUND1
KEGG pathway hcc00670
Organism: Candidatus Hodgkinia cicadicola TETUND1 (Prokaryotes > Bacteria > Alphaproteobacteria > Hodgkinia)
Genes are placed on KEGG's reference pathway by orthology. The organism may not use every step.
Only part of this genome's gene assignments is listed here.
Class: Metabolism > Metabolism of cofactors and vitamins

[Reactions]
5,10-Methylenetetrahydrofolate => 5-Methyltetrahydrofolate. 5-Methyltetrahydrofolate + NAD+ <=> 5,10-Methylenetetrahydrofolate + NADH + H+ (R07168, EC 1.5.1.54). Catalysed by methylenetetrahydrofolate reductase (NADH): metF (HCTETUND1_149).
